One subsystem of reconA (resendislab/Modeling_Heterogeneity_Cancer_Metabolism_MICOM), a genome-scale metabolic model of Homo sapiens: 15 reactions and 7 genes.

1. L-arabinitol 4-dehydrogenase, EC 1.1.1.12
   NAD(1-) + L-arabinitol <-> H+ + NADH(2-) + L-xylulose  (cytoplasm)
   Evidence: PMID 12359133, 13922173, 15234337

2. L-gulonate 3-dehydrogenase, EC 1.1.1.45
   NAD(1-) + L-gulonate <-> H+ + NADH(2-) + 3-dehydro-L-gulonate  (cytoplasm)
   Evidence: PMID 6821187

3. dehydro-L-gulonate decarboxylase, EC 4.1.1.34
   H+ + 3-dehydro-L-gulonate <-> CO2 + L-xylulose  (cytoplasm)
   Evidence: PMID 6821187

4. xylitol:NAD oxidoreductase Pentose and glucuronate interconversions EC:1.1.1.15
   NAD(1-) + xylitol <-> H+ + NADH(2-) + L-xylulose  (cytoplasm)
   Evidence: PMID 13373783

5. xylitol dehydrogenase (D-xyulose-forming), EC 1.1.1.9
   NAD(1-) + xylitol <-> H+ + NADH(2-) + D-xylulose  (cytoplasm)
   Evidence: PMID 6821187

6. gulonate dehydrogenase, endoplasmic reticulum, EC 1.1.1.19
   H+ + NADPH(4-) + D-glucuronate <-> NADP(3-) + L-gulonate  (endoplasmic reticulum)
   Evidence: PMID 9296457

7. phosphopentomutase, EC 5.4.2.7
   alpha-D-ribose 1-phosphate(2-) <-> alpha-D-ribofuranose 5-phosphate  (cytoplasm)
   Genes: PGM1 [HGNC:8905] or PGM2 [HGNC:8906]

8. transketolase, EC 2.2.1.1
   alpha-D-ribofuranose 5-phosphate + D-xylulose 5-phosphate(2-) <-> glyceraldehyde 3-phosphate(2-) + sedoheptulose 7-phosphate(2-)  (cytoplasm)
   Genes: TKT [HGNC:11834] or TKTL1 [HGNC:11835] or TKTL2 [HGNC:25313]
   Note: SMP Two reactions for transketolase: TKT1 and TKT2

9. transaldolase, EC 2.2.1.2
   glyceraldehyde 3-phosphate(2-) + sedoheptulose 7-phosphate(2-) <-> D-fructose 6-phosphate(2-) + D-erythrose 4-phosphate(2-)  (cytoplasm)
   Genes: TALDO1 [HGNC:11559]

10. transketolase, EC 2.2.1.1
   D-xylulose 5-phosphate(2-) + D-erythrose 4-phosphate(2-) <-> glyceraldehyde 3-phosphate(2-) + D-fructose 6-phosphate(2-)  (cytoplasm)
   Genes: TKT [HGNC:11834] or TKTL1 [HGNC:11835] or TKTL2 [HGNC:25313]
   Note: SMP Two reactions for transketolase: TKT1 and TKT2

11. ribulose 5-phosphate 3-epimerase, EC 5.1.3.1
   D-ribulose 5-phosphate(2-) <-> D-xylulose 5-phosphate(2-)  (cytoplasm)
   Genes: RPE [HGNC:10293]

12. UDPglucuronate uridine-monophosphohydrolase
   H2O + UDP-alpha-D-glucuronate(3-) -> 2 H+ + UMP(2-) + 1-phospho-alpha-D-glucuronic acid  (cytoplasm)

13. Glucuronate 1-phosphate phosphatase
   H2O + 1-phospho-alpha-D-glucuronic acid -> phosphate + D-glucuronate  (cytoplasm)

14. UDPglucuronate uridine-diphosphohydrolase, EC 2.4.1.17, 3.2.1
   H2O + UDP-alpha-D-glucuronate(3-) -> H+ + UDP(3-) + D-glucuronate  (cytoplasm)
   Evidence: PMID 9296457

15. D-Ribose-5-phosphate ketol-isomerase Pentose phosphate pathway EC:5.3.1.6
   alpha-D-ribofuranose 5-phosphate <-> D-ribulose 5-phosphate(2-)  (endoplasmic reticulum)
   Evidence: PMID 14690456, 14988808, 15234337, 2843500

Genes: PGM1, PGM2, RPE, TALDO1, TKT, TKTL1, TKTL2

Subsystem: Pentose phosphate pathway